A KEGG organism pathway
Organism: Polaribacter sp. MED152 (Prokaryotes > Bacteria > Bacteroidota > Polaribacter)
Derived from the reference map by orthology, which does not show that the pathway is active here.

## Reactions
* 5-Oxopentanoate <=> Glutarate. 5-Oxopentanoate + NAD+ + H2O <=> Glutarate + NADH + H+ (R02401, EC 1.2.1.20). Catalysed by succinate-semialdehyde dehydrogenase / glutarate-semialdehyde dehydrogenase: MED152_04445, MED152_05510.
* Glutaryl-CoA => Crotonoyl-CoA. Glutaryl-CoA + Electron-transferring flavoprotein <=> Crotonoyl-CoA + Reduced electron-transferring flavoprotein + CO2 (R02488, EC 1.3.8.6). Catalysed by glutaryl-CoA dehydrogenase: MED152_10560.
* Acetoacetyl-CoA => Acetyl-CoA. 2 Acetyl-CoA <=> CoA + Acetoacetyl-CoA (R00238, EC 2.3.1.9). Catalysed by acetyl-CoA C-acetyltransferase: MED152_04775.
* L-2-Aminoadipate 6-semialdehyde <=> L-2-Aminoadipate (R13037). Catalysed by L-aminoadipate-semialdehyde dehydrogenase: MED152_08315.
* [Dihydrolipoyllysine-residue succinyltransferase] S-glutaryldihydrolipoyllysine => Glutaryl-CoA. Glutaryl-CoA + Enzyme N6-(dihydrolipoyl)lysine <=> CoA + [Dihydrolipoyllysine-residue succinyltransferase] S-glutaryldihydrolipoyllysine (R02571, EC 2.3.1.61). Catalysed by 2-oxoglutarate dehydrogenase E2 component (dihydrolipoamide succinyltransferase): MED152_04175, sucB (MED152_07935).
* Enzyme N6-(dihydrolipoyl)lysine => Enzyme N6-(lipoyl)lysine. Enzyme N6-(dihydrolipoyl)lysine + NAD+ <=> Enzyme N6-(lipoyl)lysine + NADH + H+ (R07618, EC 1.8.1.4). Catalysed by dihydrolipoyl dehydrogenase: MED152_03895, MED152_09985.

## Compounds on the reference map, across all species
Acetyl-CoA; 2-Oxoglutarate; Glycine; Succinate; L-Lysine; Thiamin diphosphate; Butanoyl-CoA; Acetoacetate; 2-Oxoadipate; Acetoacetyl-CoA; L-Pipecolate; 5-Aminopentanoate; N6-(L-1,3-Dicarboxypropyl)-L-lysine; (S)-2,3,4,5-Tetrahydropyridine-2-carboxylate; Carnitine; Glutarate; Glutaryl-CoA; D-Lysine; Crotonoyl-CoA; L-2-Aminoadipate; 5-Aminopentanamide; (R)-2-Hydroxyglutarate; (3S)-3,6-Diaminohexanoate; (S)-3-Hydroxybutanoyl-CoA; 4-Trimethylammoniobutanal; 4-Trimethylammoniobutanoate; (3S,5S)-3,5-Diaminohexanoate; Procollagen 5-hydroxy-L-lysine; (3S)-3-Hydroxy-N6,N6,N6-trimethyl-L-lysine; Cadaverine; Protein lysine; N6-Acetyl-L-lysine; 5-Acetamidopentanoate; (S)-2-Hydroxyglutarate; 6-Amino-2-oxohexanoate; 5-Oxopentanoate; 5-Phosphooxy-L-lysine; (S)-5-Amino-3-oxohexanoic acid; N6,N6,N6-Trimethyl-L-lysine; D-Lysopine; L-2-Aminoadipate 6-semialdehyde; Delta1-Piperideine-2-carboxylate; 5-(D-Galactosyloxy)-L-lysine-procollagen; (2R,5S)-2,5-Diaminohexanoate; L-3-Aminobutyryl-CoA; Protein N6-methyl-L-lysine; Protein N6,N6-dimethyl-L-lysine; Protein N6,N6,N6-trimethyl-L-lysine; 6-Acetamido-2-oxohexanoate; 2-Amino-5-oxohexanoate; [Dihydrolipoyllysine-residue succinyltransferase] S-glutaryldihydrolipoyllysine; 5-Aminopentanal; Enzyme N6-(lipoyl)lysine; Enzyme N6-(dihydrolipoyl)lysine; L-Hydroxylysine; 4-Carboxy-1-hydroxybutyryl-ThPP

The pathway described above: Lysine degradation - Polaribacter sp. MED152
KEGG pathway pom00310
Class: Metabolism > Amino acid metabolism

## Related pathways
* Citrate cycle (TCA cycle); Lysine biosynthesis; Biotin metabolism
